# Styrene degradation - Sulfitobacter sp. LC.270.F.C4
KEGG pathway slcz00643
Organism: Sulfitobacter sp. LC.270.F.C4 (Prokaryotes > Bacteria > Alphaproteobacteria > Sulfitobacter)
Genes are placed on KEGG's reference pathway by orthology. The organism may not use every step.
Only part of this genome's gene assignments is listed here.
Class: Metabolism > Xenobiotics biodegradation and metabolism

[Reactions]
  Homogentisate => 4-Maleylacetoacetate. Homogentisate + Oxygen <=> 4-Maleylacetoacetate (R02519, EC 1.13.11.5). Catalysed by homogentisate 1,2-dioxygenase: hmgA (R1T45_04015), hmgA (R1T45_19750).
  Acrylonitrile => Acrylamide. Acrylamide <=> Acrylonitrile + H2O (R05379, EC 4.2.1.84). Catalysed by nitrile hydratase subunit alpha: nthA (R1T45_10645).
  Phenylacetonitrile => 2-Phenylacetamide. Phenylacetonitrile + H2O <=> 2-Phenylacetamide (R07854, EC 4.2.1.84). Catalysed by nitrile hydratase subunit alpha: nthA.
